Plant polysaccharide degradation in Bacillus cereus Rock4 18
Subsystem of AGORA2 Bacillus cereus Rock4 18, a genome-scale metabolic model of Bacillus cereus Rock4 18, version 2.01. It holds 5 reactions and 4 genes.

- Apigenin 7-O-beta-D-glucoside + UDP-apiose <=> Apigenin 7-O-[beta-D-apiosyl-(1->2)-beta-D-glucoside] + H+ + UDP in the cytosol. UDP-apiose:apigenin 7-O-beta-D-glucoside 2-O-beta-D-apiofuranosyltransferase, encoded by BCERE0024_RS20480.
- 2 H2O + Kestose (2 fru, 1 glc inulin-type fructo-oligosaccharide) => 2 D-Fructose + D-glucose in the extracellular space. Beta-2-1 fructan degradation, extracellular (EC 3.2.1.65), no gene assigned.
- 4 H2O + Kestopentaose (4 fru, 1 glc inulin-type fructo-oligosaccharide) => 4 D-Fructose + D-glucose in the extracellular space. Beta-2-1 fructan degradation, extracellular (EC 3.2.1.65), no gene assigned.
- 3 H2O + Kestotetraose (3 fru, 1 glc inulin-type fructo-oligosaccharide) => 3 D-Fructose + D-glucose in the extracellular space. Beta-2-1 fructan degradation, extracellular (EC 3.2.1.65), no gene assigned.
- H2O + Sucrose => D-Fructose + D-glucose in the cytosol. sucrose hydrolyzing enzyme (EC 3.2.1.26), encoded by BCERE0024_RS18535 or WP_000415210.1 or WP_001044720.1. MetaNetX MNXR93687.